superpathway of nicotine biosynthesis in an organism or community that the file does not name
Subsystem of ec042 (PaulineGHG/aucomana), a genome-scale metabolic model of an organism or community that the file does not name. It holds 3 reactions and 3 genes.

1. L-aspartate oxidase (quinolinate synthetase B).
   L-aspartate + dioxygen -> H+ + 2-iminosuccinate + hydrogen peroxide  (cytosol)
   Genes: (EC042_2778) or (EC042_0770)

2. quinolinate synthetase A
   2-iminosuccinate + glycerone phosphate -> quinolinate + 2 H2O + phosphate  (cytosol)
   Genes: EC042_0770

3. nicotinate-nucleotide pyrophosphorylase [carboxylating]
   5-phospho-α-D-ribose 1-diphosphate + quinolinate + 2 H+ -> CO2 + diphosphate + β-nicotinate D-ribonucleotide  (cytosol)
   Genes: EC042_0108